One subsystem of BOFsensitivity_Pt (jdtibochab/sensitivityAnalysis), a genome-scale metabolic model of Phaeodactylum tricornutum CCAP 1055/1: 13 reactions and 11 genes.

reaction | equation | compartment | EC | gene rule | PMID
GTP cyclohydrolase II | 3 H2O + GTP -> 2 H+ + Diphosphate + Formate + 2,5-Diamino-6-(ribosylamino)-4-(3H)-pyrimidinone 5'-phosphate | chloroplast | - | Phatr3_EG02381 | -
Diaminohydroxyphosphoribosylaminopyrimidine deaminase | H+ + H2O + 2,5-Diamino-6-(ribosylamino)-4-(3H)-pyrimidinone 5'-phosphate -> Ammonium + 5-Amino-6-(5'-phosphoribosylamino)uracil | chloroplast | - | PHATRDRAFT_33427 | -
5-amino-6-(5-phosphoribitylamino)uracil:NADP+ 1'-oxidoreductase | H+ + NADPH + 5-Amino-6-(5'-phosphoribosylamino)uracil -> NADP+ + 5-Amino-6-(5'-phosphoribitylamino)uracil | chloroplast | 1.1.1.193 | PHATRDRAFT_33427 | -
5-Amino-6-(1-D-ribitylamino)uracil synthase | H2O + 5-Amino-6-(5'-phosphoribitylamino)uracil -> Phosphate + 4-(1-D-Ribitylamino)-5-aminouracil | chloroplast | 3.1.3.-, 3.1.3.104 | PHATRDRAFT_13261 | -
6,7-dimethyl-8-ribityllumazine synthase | 4-(1-D-Ribitylamino)-5-aminouracil + 3,4-dihydroxy-2-butanone 4-phosphate -> 2 H2O + Phosphate + 6,7-Dimethyl-8-(1-D-ribityl)lumazine | chloroplast | - | PHATRDRAFT_7173 | -
Riboflavin synthase | 2 6,7-Dimethyl-8-(1-D-ribityl)lumazine -> 4-(1-D-Ribitylamino)-5-aminouracil + Riboflavin | chloroplast | - | PHATRDRAFT_38165 | -
Riboflavin kinase | ATP + Riboflavin -> H+ + ADP + FMN | chloroplast | 2.7.1.26 | PHATRDRAFT_12172 | -
FMN acid phosphatase | H2O + FMN -> Phosphate + Riboflavin | chloroplast | - | PHATRDRAFT_12331 | -
FMN adenylyltransferase | H+ + ATP + FMN -> Diphosphate + FAD | chloroplast | 2.7.7.2 | PHATRDRAFT_12894 | -
3,4-Dihydroxy-2-butanone-4-phosphate synthase | D-Ribulose 5-phosphate -> H+ + Formate + 3,4-dihydroxy-2-butanone 4-phosphate | chloroplast | 4.1.99.12 | Phatr3_EG02381 | -
Riboflavin kinase | ATP + Riboflavin -> H+ + ADP + FMN | cytosol | 2.7.1.26 | RFK [PHATRDRAFT_52223] | -
FAD reductase (NADPH) | H+ + NADPH + FAD -> NADP+ + FADH2 | chloroplast | - | PHATRDRAFT_42659 | -
FAD diphosphatase | H2O + FAD -> 2 H+ + AMP + FMN | chloroplast | 3.6.1.18, 3.6.1.9 | PHATRDRAFT_14808 | -

Subsystem: Cofactor biosynthesis: Riboflavin biosynthesis